Methionine and cysteine metabolism in Mycobacterium avium subsp paratuberculosis JQ6
Subsystem of AGORA2 Mycobacterium avium subsp paratuberculosis JQ6, a genome-scale metabolic model of Mycobacterium avium subsp paratuberculosis JQ6, version 2.01. It holds 30 reactions and 38 genes.
Reactions are grouped by the subsystem they have in other AGORA2 strains.

1. homoserine O-trans-acetylase, EC 2.3.1.31
   Acetyl-CoA + L-homoserine <=> O-Acetyl-L-homoserine + CoA  (cytoplasm)
   Genes: 1112208.3.2565.peg

2. O-acetylhomoserine (thiol)-lyase, EC 2.5.1.49
   O-Acetyl-L-homoserine + Hydrogen sulfide => Acetate + H+ + L-homocysteine  (cytoplasm)
   Genes: 1112208.3.1903.peg or 1112208.3.2566.peg

3. O-Acetyl-L-homoserine acetate-lyase, EC 2.5.1.49
   O-Acetyl-L-homoserine + Reduced thioredoxin + thiosulfate(2-) <=> Acetate + H+ + L-homocysteine + Sulfite + Oxidized thioredoxin  (cytoplasm)
   Genes: IC39_RS08505 or IC39_RS11415

4. cysteine synthase (Thiosulfate), EC 2.5.1.47
   O-Acetyl-L-serine + Reduced thioredoxin + thiosulfate(2-) <=> Acetate + L-cysteine + H+ + Sulfite + Oxidized thioredoxin  (cytoplasm)
   Genes: IC39_RS01980

5. Cysteine Desulfhydrase, EC 4.4.1.1
   L-cysteine + H2O => Hydrogen sulfide + Ammonium + Pyruvate  (cytoplasm)
   Genes: IC39_RS02950 or WP_042908374.1

6. cysteine synthase, EC 2.5.1.47
   O-Acetyl-L-serine + Hydrogen sulfide => Acetate + L-cysteine + H+  (cytoplasm)
   Genes: 1112208.3.1331_7.peg or 1112208.3.442_5.peg or 1112208.3.667_8.peg

7. O-succinylhomoserine lyase reversible, EC 4.2.99.9
   L-cysteine + O-Succinyl-L-homoserine <=> L-cystathionine + H+ + Succinate  (cytoplasm)
   Genes: WP_042908410.1

8. Cystathionine G-Lyase, EC 4.4.1.1
   L-cystathionine + H2O => 2-Oxobutanoate + L-cysteine + Ammonium  (cytoplasm)
   Genes: IC39_RS02950

9. O-succinylhomoserine lyase (H2S), irreversible, EC 4.2.99.9
   Hydrogen sulfide + O-Succinyl-L-homoserine => H+ + L-homocysteine + Succinate  (cytoplasm)
   Genes: IC39_RS08505 or WP_042908543.1 or IC39_RS11415

10. Adenosylhomocysteinase, EC 3.3.1.1
   S-Adenosyl-L-homocysteine + H2O <=> Adenosine + L-homocysteine  (cytoplasm)
   Genes: IC39_RS11900 or WP_003874564.1 or WP_003875869.1

11. Cystathionine Beta-Synthase, EC 4.2.1.22
   L-homocysteine + L-serine => L-cystathionine + H2O  (cytoplasm)
   Genes: 1112208.3.1331_7.peg or 1112208.3.442_5.peg or 1112208.3.667_8.peg

12. homocysteine S-methyltransferase, EC 2.1.1.10
   S-Adenosyl-L-methionine + L-homocysteine => S-Adenosyl-L-homocysteine + H+ + L-methionine  (cytoplasm)
   Genes: 1112208.3.4078.peg

13. S-adenosyl-L-methionine:(S)-coclaurine-N-methyltransferase
   S-Adenosyl-L-methionine + (S)-Coclaurine <=> S-Adenosyl-L-homocysteine + H+ + (S)-N-Methylcoclaurine  (cytoplasm)
   Genes: IC39_RS08945

14. S-adenosyl-L-methionine:(S)-corytuberine N-methyltransferase
   S-Adenosyl-L-methionine + (S)-Corytuberine <=> S-Adenosyl-L-homocysteine + Magnoflorine  (cytoplasm)
   Genes: WP_009977502.1 or WP_031350157.1

15. S-Adenosyl-L-methionine:myo-inositol 1-O-methyltransferase
   S-Adenosyl-L-methionine + myo-inositol <=> 1-O-Methyl-myo-inositol + S-Adenosyl-L-homocysteine + H+  (cytoplasm)
   Genes: IC39_RS06200 or WP_003873350.1

16. S-Adenosyl-L-methionine:Nalpha,Nalpha-dimethyl-L-histidine Nalpha-methyltransferase
   S-Adenosyl-L-methionine + Nalpha,Nalpha-Dimethyl-L-histidine <=> S-Adenosyl-L-homocysteine + H+ + Nalpha,Nalpha,Nalpha-Trimethyl-L-histidine  (cytoplasm)
   Genes: WP_003873350.1 or IC39_RS06200

17. Methionine Adenosyltransferase, EC 2.5.1.6
   ATP + H2O + L-methionine => S-Adenosyl-L-methionine + phosphate + Diphosphate  (cytoplasm)
   Genes: IC39_RS02235

18. S-adenosyl-L-methionine:S-adenosyl-L-methionine 3-amino-3-carboxypropyltransferase
   3 S-Adenosyl-L-methionine <=> 3 5-Methylthioadenosine + 4 H+ + Nicotianamine  (cytoplasm)
   Genes: IC39_RS01980

19. L-methionine-S-oxide reductase, reversible, EC 1.8.4.13, 1.8.4.14
   L-Methionine Sulfoxide + Reduced thioredoxin <=> H2O + L-methionine + Oxidized thioredoxin  (cytoplasm)
   Genes: IC39_RS10245

20. Homocysteine Methyltransferase, EC 2.1.1.10
   L-homocysteine + S-Methyl-L-methionine => H+ + 2 L-methionine  (cytoplasm)
   Genes: WP_016706138.1 or IC39_RS18150

21. Methionine Synthase, EC 2.1.1.13
   5-Methyltetrahydrofolate + L-homocysteine => H+ + L-methionine + 5,6,7,8-Tetrahydrofolate  (cytoplasm)
   Genes: 1112208.3.99.peg

22. 5 methyltetrahydropteroyltriglutamate homocysteine S methyltransferase, EC 2.1.1.14
   5 Methyltetrahydropteroyltri L glutamate + L-homocysteine => L-methionine + Tetrahydropteroyltri L glutamate  (cytoplasm)
   Genes: 1112208.3.3609_18.peg or 1112208.3.3610_18.peg

23. 3-sulfolactate bisulfite-lyase
   3-Sulfolactate <=> H+ + Pyruvate + Sulfite  (cytoplasm)
   Genes: WP_003876496.1 or IC39_RS09515

24. 3-Mercaptopyruvate:Cyanide Sulfurtransferase, EC 2.8.1.2
   3-mercaptopyruvate + Sulfite => Pyruvate + thiosulfate(2-)  (cytoplasm)
   Genes: IC39_RS19770

25. 3-Mercaptolactate:NAD+ Oxidoreductase, EC 1.1.1.27
   3-Mercaptolactate + NAD+ <=> H+ + 3-mercaptopyruvate + NADH  (cytoplasm)
   Genes: IC39_RS21525

26. 3-Mercaptopyruvate Sulfurtransferase, EC 2.8.1.2
   hydrogen cyanide + 3-mercaptopyruvate => H+ + Pyruvate + thiocyanate  (cytoplasm)
   Genes: IC39_RS19770

27. RE3009C
   Phosphoadenosine phosphosulfate + Reduced thioredoxin => 2 H+ + adenosine 3,5-bismonophosphate(4-) + Sulfite + Oxidized thioredoxin  (cytoplasm)
   Genes: (IC39_RS18500 or IC39_RS01525) and (IC39_RS01525 or IC39_RS18500)

28. Serine acetyltransferase (EC 2.3.1.30)
   Acetyl-CoA + L-serine => O-Acetyl-L-serine + CoA  (cytoplasm)
   Genes: 1112208.3.3101_4.peg or 1112208.3.443_1.peg

29. O-succinylhomoserine lyase (elimination)
   H2O + O-Succinyl-L-homoserine => 2-Oxobutanoate + H+ + Ammonium + Succinate  (cytoplasm)
   Genes: WP_042908410.1

30. 2-keto-4-methylthiobutyrate transamination, EC 2.6.1.5, 2.6.1.57
   2-keto-4-methylthiobutyrate + L-glutamate => 2-Oxoglutarate + L-methionine  (cytoplasm)
   Genes: IC39_RS04120